isoleucine synthesis in Arabidopsis thaliana
Subsystem of Arnold2014_WT_Cntl_Loopless_tpt1 (HAHerrmann/FluxSamplingCol0Fum2), a genome-scale metabolic model of Arabidopsis thaliana. It holds 6 reactions and 9 genes.

1. Thr dehydratase (ThrDA_h), EC 4.3.1.19
   Threonine → Ammonia + 2-Oxobutanoate  (chloroplast)
   Genes: 4*(OMR1 [AT3G10050]) Closed in the default model.

2. AL synthase (ALS2_h), EC 2.2.1.6
   2-Oxobutanoate + 2-(alpha-Hydroxyethyl)thiamine diphosphate → 2-Aceto-2-hydroxybutanoate + ThPP, Thiamine pyrophosphate  (chloroplast)
   Genes: 2*(CSR1 [AT3G48560]) Closed in the default model.

3. Ketol-acid reductoisomerase (KARI1_h), EC 1.1.1.86
   2-Aceto-2-hydroxybutanoate → (R)-3-Hydroxy-3-methyl-2-oxopentanoate  (chloroplast)
   Genes: AT3G58610 Closed in the default model.

4. Ketol-acid reductoisomerase (KARI2_h), EC 1.1.1.86
   (R)-3-Hydroxy-3-methyl-2-oxopentanoate + NADPH + H+, proton → 2,3-Dihydroxy-3-methylpentanoate + NADP+  (chloroplast)
   Genes: AT3G58610 Closed in the default model.

5. DH-acid dehydratase (DHADA1_h), EC 4.2.1.9
   2,3-Dihydroxy-3-methylpentanoate → 3-Methyl-2-oxopentanoate + H2O, water  (chloroplast)
   Genes: AT3G23940 Closed in the default model.

6. B.-chain-aa transaminase (BAATA1_h), EC 2.6.1.42
   3-Methyl-2-oxopentanoate + Glutamate → Isoleucine + alpha-Ketoglutarate, 2-Oxoglutarate  (chloroplast)
   Genes: BCAT3 [AT3G49680] or BCAT-2 [AT1G10070] or ATBCAT-5 [AT5G65780] Closed in the default model.

Genes: 4*, OMR1, 2*, CSR1, AT3G58610, AT3G23940, BCAT3, BCAT-2, ATBCAT-5